Cardiolipin Biosynthesis CL(10:0/16:0/22:0/24:1(9Z)) (PW005312)

Organism: Saccharomyces cerevisiae S288C
Source: YMDB

Reactions of these enzymes among the pathway's metabolites
1. PA(10:0/16:0) + Hydrogen Ion + Cytidine triphosphate => Pyrophosphate + CDP-DG(10:0/16:0); enzyme: Phosphatidate cytidylyltransferase (CDS1), Phosphatidate cytidylyltransferase, mitochondrial (TAM41)
2. CDP-DG(10:0/16:0) + Glycerol 3-phosphate => PGP(16:0/16:0) + Hydrogen Ion + Cytidine monophosphate; enzyme: CDP-diacylglycerol--glycerol-3-phosphate 3-phosphatidyltransferase (PGS1)
3. PGP(16:0/16:0) + water => phosphate + PG(16:0/16:0); enzyme: Phosphatidylglycerophosphatase GEP4, mitochondrial (GEP4)
4. PG(16:0/16:0) + CDP-DG(22:0/24:1(9Z)) => Cytidine monophosphate + Hydrogen Ion + CL(10:0/16:0/22:0/24:1(9Z)); enzyme: Cardiolipin synthase (CRD1)
5. CL(10:0/16:0/22:0/24:1(9Z)) => 1-MLCL(0:0/10:0/16:0/22:0); enzyme: Cld1p (N1P9W4)
6. 2-MLCL(10:0/16:0/22:0/0:0) => CL(10:0/16:0/22:0/24:1(9Z)); enzyme: Taz1p (N1NWI7)

Proteins
Probable 1-acyl-sn-glycerol-3-phosphate acyltransferase (SLC1, YDL052C, P33333); Glycerol-3-phosphate O-acyltransferase 1 (GPT1, YBL011W, P32784); Glycerol-3-phosphate O-acyltransferase 2 (GPT2, YKR067W, P36148); Lysophospholipid acyltransferase (ALE1, YOR175C, Q08548); CDP-diacylglycerol--glycerol-3-phosphate 3-phosphatidyltransferase (PGS1, YCL004W, P25578); Phosphatidate cytidylyltransferase (CDS1, YBR029C, P38221); Cardiolipin synthase (CRD1, YDL142C, Q07560); Lipase 5 (TGL5, YOR081C, Q12043); Lipase 4 (TGL4, YKR089C, P36165); Phosphatidylglycerophosphatase GEP4, mitochondrial (GEP4, YHR100C, P38812); Taz1p (N1NWI7); Cld1p (N1P9W4); Mitochondrial distribution and morphology protein 35 (MDM35, YKL053C-A, O60200); Mitochondrial distribution and morphology protein 10 (MDM10, YAL010C, P18409); Maintenance of mitochondrial morphology protein 1 (MMM1, YLL006W, P41800); Mitochondrial distribution and morphology protein 34 (MDM34, YGL219C, P53083); Phosphatidate cytidylyltransferase, mitochondrial (TAM41, YGR046W, P53230); Protein UPS1, mitochondrial (UPS1, YLR193C, Q05776); Lysophosphatidic acid:oleoyl-CoA acyltransferase 1 (LOA1, YPR139C, Q06508); Mitochondrial distribution and morphology protein 12 (MDM12, YOL009C, Q92328)

Metabolites
Coenzyme A; Glycerol 3-phosphate; Pyrophosphate; LPA(16:0/0:0); Cytidine triphosphate; Palmityl-CoA; Dihydroxyacetone phosphate; Cytidine monophosphate; NADPH; NADP; hexadec-2-enoyl-CoA; palmitoyl-CoA; hydron; water; phosphate; PA(16:0/16:1(9Z)); CL(10:0/16:0/22:0/24:1(9Z)); 1-MLCL(0:0/10:0/16:0/22:0); 2-MLCL(10:0/16:0/22:0/0:0); CDP-DG(10:0/16:0); CDP-DG(22:0/24:1(9Z)); PA(10:0/16:0); PGP(16:0/16:0); PG(16:0/16:0); Glycerone phosphate